Cardiolipin Biosynthesis CL(i-13:0/i-20:0/i-19:0/i-18:0) (SMP0059759, PW060703)

Organism: Homo sapiens
Category: Disease

Description
Cardiolipin (CL) is an important component of the inner mitochondrial membrane where it constitutes about 20% of the total lipid composition. It is essential for the optimal function of numerous enzymes that are involved in mitochondrial energy metabolism. (Wikipedia) Cardiolipin biosynthesis occurs mainly in the mitochondria, but there also exists an alternative synthesis route for CDP-diacylglycerol that takes place in the endoplasmic reticulum. This second route may supplement this pathway. All membrane-localized enzymes are coloured dark green in the image. First, dihydroxyacetone phosphate (or glycerone phosphate) from glycolysis is used by the cytosolic enzyme glycerol-3-phosphate dehydrogenase [NAD(+)] to synthesize sn-glycerol 3-phosphate. Second, the mitochondrial outer membrane enzyme glycerol-3-phosphate acyltransferase esterifies an acyl-group to the sn-1 position of sn-glycerol 3-phosphate to form 1-acyl-sn-glycerol 3-phosphate (lysophosphatidic acid or LPA). Third, the enzyme 1-acyl-sn-glycerol-3-phosphate acyltransferase converts LPA into phosphatidic acid (PA or 1,2-diacyl-sn-glycerol 3-phosphate) by esterifying an acyl-group to the sn-2 position of the glycerol backbone. PA is then transferred to the inner mitochondrial membrane to continue cardiolipin synthesis. Fourth, magnesium-dependent phosphatidate cytidylyltransferase catalyzes the conversion of PA into CDP-diacylglycerol. Fifth, CDP-diacylglycerol--glycerol-3-phosphate 3-phosphatidyltransferase synthesizes phosphatidylglycerophosphate (PGP). Sixth, phosphatidylglycerophosphatase and protein-tyrosine phosphatase dephosphorylates PGP to form phosphatidylglycerol (PG). Last, cardiolipin synthase catalyzes the synthesis of cardiolipin by transferring a phosphatidyl group from a second CDP-diacylglycerol to PG. It requires a divalent metal cation cofactor. Newly synthesized cardiolipins undergo remodeling, a process carried out by the enzyme tafazzin. A mutated tafazzin gene disrupts this post-synthetic remodeling and causes Barth syndrome (BTHS), an X-linked human disease (PMID: 16973164). BTHS patients seem to lack acyl specificity and consequently, many potential cardiolipin species can exist (PMID: 16226238).

Proteins
Phosphatidate cytidylyltransferase 2 (CDS2, O95674); Cardiolipin synthase (CRLS1, Q9UJA2); CDP-diacylglycerol--glycerol-3-phosphate 3-phosphatidyltransferase, mitochondrial (PGS1, Q32NB8); Glycerol-3-phosphate acyltransferase 1, mitochondrial (GPAM, Q9HCL2); Glycerol-3-phosphate dehydrogenase [NAD(+)], cytoplasmic (GPD1, P21695); Phosphatidylglycerophosphatase and protein-tyrosine phosphatase 1 (PTPMT1, Q8WUK0); 1-acyl-sn-glycerol-3-phosphate acyltransferase epsilon (AGPAT5, Q9NUQ2)

Metabolites
CDP-DG(i-13:0/i-20:0); CDP-DG(i-19:0/i-18:0); CL(i-13:0/i-20:0/i-19:0/i-18:0); Coenzyme A; Cytidine monophosphate; Cytidine triphosphate; Dihydroxyacetone phosphate; Glycerol 3-phosphate; Hydrogen Ion; Isoeicosanoyl-CoA; Isotridecanoyl-CoA; LPA(i-13:0/0:0); NAD; NADH; PA(i-13:0/i-20:0); PG(i-13:0/i-20:0); PGP(i-13:0/i-20:0); Phosphate; Pyrophosphate; Water

Steps
1. NADH + Dihydroxyacetone phosphate + Hydrogen Ion => NAD + Glycerol 3-phosphate; catalysed by Glycerol-3-phosphate dehydrogenase [NAD(+)], cytoplasmic (GPD1)
2. Isotridecanoyl-CoA + Glycerol 3-phosphate => Coenzyme A + LPA(i-13:0/0:0); catalysed by Glycerol-3-phosphate acyltransferase 1, mitochondrial (GPAM)
3. LPA(i-13:0/0:0) + Isoeicosanoyl-CoA => Coenzyme A + PA(i-13:0/i-20:0); catalysed by 1-acyl-sn-glycerol-3-phosphate acyltransferase epsilon (AGPAT5)
4. Cytidine triphosphate + PA(i-13:0/i-20:0) => CDP-DG(i-13:0/i-20:0) + Pyrophosphate; catalysed by Phosphatidate cytidylyltransferase 2 (CDS2); EC 2.7.7.41
5. CDP-DG(i-13:0/i-20:0) + Glycerol 3-phosphate => Cytidine monophosphate + PGP(i-13:0/i-20:0); catalysed by CDP-diacylglycerol--glycerol-3-phosphate 3-phosphatidyltransferase, mitochondrial (PGS1); EC 2.7.8.5
6. Water + PGP(i-13:0/i-20:0) => PG(i-13:0/i-20:0) + Phosphate; catalysed by Phosphatidylglycerophosphatase and protein-tyrosine phosphatase 1 (PTPMT1)
7. PG(i-13:0/i-20:0) + CDP-DG(i-19:0/i-18:0) => Cytidine monophosphate + CL(i-13:0/i-20:0/i-19:0/i-18:0); catalysed by Cardiolipin synthase (CRLS1)

Linked pathways
Glycolysis via Dihydroxyacetone phosphate

References
PMID 16678169, PMID 21173190, PMID 22409430, PMID 18238778, PMID 16460752, PMID 24549054, PMID 7772607, PMID 14702039, PMID 17974005